One subsystem of Path2Models BMID000000141156, a genome-scale metabolic model of Escherichia coli (strain SE11): 8 reactions and 14 genes.
The model assigns no subsystems; reactions are grouped by the KEGG pathway of their KEGG reaction, so a group may be only a fragment of its pathway. Arrows are two-way because the pipeline did not curate directions.

- H2O + 2-Hydroxy-2,4-pentadienoate <-> 4-hydroxy-2-oxopentanoate in the intracellular. R02601 (EC 4.2.1.-, 4.2.1.80), encoded by ECSE_0375 or MetaCyc_GHUU_383_MONOMER.
- pyruvate + acetaldehyde <-> 4-hydroxy-2-oxopentanoate in the intracellular. 4-hydroxy-2-oxopentanoate pyruvate-lyase (acetaldehyde-forming) (EC 4.1.3.39), encoded by ECSE_0377 or MetaCyc_GHUU_385_MONOMER.
- H(+) + NADH(2-) + acetyl-CoA(4-) <-> CoA + acetaldehyde + NAD(+) in the intracellular. acetaldehyde:NAD+ oxidoreductase (CoA-acetylating) (EC 1.2.1.10), encoded by ECSE_0376 or ECSE_1289 or ECSE_2736 or MetaCyc_GHUU_384_MONOMER or MetaCyc_GHUU_1500_MONOMER or MetaCyc_GHUU_1526_MONOMER or MetaCyc_GHUU_3932_MONOMER.
- H(+) + NADH(2-) + biphenyl + dioxygen <-> (1S,2R)-3-phenylcyclohexa-3,5-diene-1,2-diol + NAD(+) in the intracellular. biphenyl,NADH2:oxygen oxidoreductase (2,3-hydroxylating) (EC 1.14.12.18), encoded by ECSE_2827 or ECSE_2829.
- H(+) + biphenyl + dioxygen + NADPH <-> (1S,2R)-3-phenylcyclohexa-3,5-diene-1,2-diol + NADP(+) in the intracellular. biphenyl,NADH:oxygen oxidoreductase (2,3-hydroxylating) (EC 1.14.12.18), encoded by ECSE_2827 or ECSE_2829.
- H(+) + dioxygen + NADPH + 4-chlorobiphenyl <-> NADP(+) + (1S,2R)-3-(4-chlorophenyl)cyclohexa-3,5-diene-1,2-diol in the intracellular. R05262 (EC 1.14.12.18), encoded by ECSE_2827 or ECSE_2829.
- H(+) + NADH(2-) + dioxygen + 4-chlorobiphenyl <-> (1S,2R)-3-(4-chlorophenyl)cyclohexa-3,5-diene-1,2-diol + NAD(+) in the intracellular. biphenyl,NADH:oxygen oxidoreductase (2,3-hydroxylating) (EC 1.14.12.18), encoded by ECSE_2827 or ECSE_2829.
- (3E)-2-oxohex-3-enedioate <-> (3E)-2-oxohex-3-enedioate in the intracellular. R03966 (EC 5.3.2.-, 5.3.2.6), encoded by ECSE_1550.

Subsystem: Dioxin degradation